Puniya2021 - Naive CD4+ T cell metabolic model (tkn-tub/bioelectrodynamics): Transport, nuclear
Organism: Homo sapiens
42 reactions.

1. Transport of GABA (4ABUTtcn)
   4-Aminobutanoate [cytoplasm] => 4-Aminobutanoate [nucleus]
   Note: added during gap-filling, required for GABA role in cell proliferation.

2. ATP Diffusion in Nucleus (ATPtn)
   ATP [cytoplasm] <=> ATP [nucleus]

3. Biocytin Transport, Nuclear (BIOCYTtn)
   Biocytin [cytoplasm] <=> Biocytin [nucleus]

4. Biotin Transport, Nuclear (BTNtn)
   Biotin [cytoplasm] <=> Biotin [nucleus]

5. Ceramide Transport Protei (CERT1tn)
   N-Acylsphingosine [cytoplasm] <=> N-Acylsphingosine [nucleus]

6. Transport of CTP (Diffusion), Nuclear (CTPtn)
   Cytidine-5'-Triphosphate [cytoplasm] <=> Cytidine-5'-Triphosphate [nucleus]

7. DATP Diffusion in Nucleus (DATPtn)
   Deoxyadenosine Triphosphate [cytoplasm] <=> Deoxyadenosine Triphosphate [nucleus]

8. DCTP Diffusion in Nucleus (DCTPtn)
   Deoxycytidine-5'-Triphosphate [cytoplasm] <=> Deoxycytidine-5'-Triphosphate [nucleus]

9. DGTP Diffusion in Nucleus (DGTPtn)
   Deoxyguanosine-5'-Triphosphate [cytoplasm] <=> Deoxyguanosine-5'-Triphosphate [nucleus]

10. Transport of dIDP, Nuclear (DIDPtn)
   Deoxyinosine-5'-Diphosphate [cytoplasm] <=> Deoxyinosine-5'-Diphosphate [nucleus]

11. Transport of dITP, Nuclear (DITPtn)
   Deoxyinosine-5'-Triphosphate [cytoplasm] <=> Deoxyinosine-5'-Triphosphate [nucleus]

12. Transport of DNAD, Nuclear through Pore (DNADtn)
   Deamino-Nad+ [cytoplasm] <=> Deamino-Nad+ [nucleus]

13. Transport of dTDP, Nuclear (DTDPtn)
   Deoxythymidine-5'-Diphosphate [cytoplasm] <=> Deoxythymidine-5'-Diphosphate [nucleus]

14. Transport of dTTP, Nuclear (DTTPtn)
   Deoxythymidine-5'-Triphosphate [cytoplasm] <=> Deoxythymidine-5'-Triphosphate [nucleus]

15. Transport of dUDP, Nuclear (DUDPtn)
   Deoxyuridine-5'-Diphosphate [cytoplasm] <=> Deoxyuridine-5'-Diphosphate [nucleus]

16. Transport of dUMP, Nuclear (DUMPtn)
   Deoxyuridine-5'-Monophosphate [cytoplasm] <=> Deoxyuridine-5'-Monophosphate [nucleus]

17. Galactocerebroside Intracellular Transport (GALSIDEtn)
   D-Galactosyl-N-Acylsphingosine [cytoplasm] <=> D-Galactosyl-N-Acylsphingosine [nucleus]

18. Hydrogen Peroxide Nuclear Transport (H2O2tn)
   Hydrogen Peroxide [cytoplasm] <=> Hydrogen Peroxide [nucleus]
   Evidence: PMID 2989289

19. H2O Transport, Nuclear (H2Otn)
   H2O [nucleus] <=> H2O [cytoplasm]

20. HMR 1095 (HMR_1095)
   H+ [cytoplasm] <=> H+ [nucleus]

21. HMR_7712
   AMP [cytoplasm] <=> AMP [nucleus]

22. 4-Hydroxyretinoic Acid Transport, Nuclear (HRETNtn)
   4 Hydroxy Retinoic Acid [cytoplasm] <=> 4 Hydroxy Retinoic Acid [nucleus]
   Evidence: PMID 1503811

23. Transport of IDP, Nuclear (IDPtn)
   Inosine-5'-Diphosphate [cytoplasm] <=> Inosine-5'-Diphosphate [nucleus]

24. Transport of ITP, Nuclear (ITPtn)
   Iinosine-5'-Triphosphate [cytoplasm] <=> Iinosine-5'-Triphosphate [nucleus]

25. Transport of L-Lysine, Nuclear (LYStn)
   L-Lysine [cytoplasm] <=> L-Lysine [nucleus]

26. Inositol Hexakisphosphate Nuclear Transport (Diffusion) (MINOHPtn)
   Myo-Inositol Hexakisphosphate [cytoplasm] <=> Myo-Inositol Hexakisphosphate [nucleus]

27. Transport of NAD, Nuclear Through Pores (NADtn)
   NAD+ [nucleus] <=> NAD+ [cytoplasm]

28. Transport of Ammonium ion, Nuclear (NH4tn)
   Ammonium [cytoplasm] <=> Ammonium [nucleus]

29. Transport of peroxide Anion via Diffusion, Nuclear (O2Stn)
   Superoxide [cytoplasm] <=> Superoxide [nucleus]
   Evidence: PMID 12939409

30. Transport of Oxygen, Nuclear (O2tn)
   Oxygen [cytoplasm] <=> Oxygen [nucleus]

31. 4-Oxo-Retinoic Acid Transport, Nuclear (ORETNtn)
   4-Oxo-13-Cis-Retinoate [cytoplasm] <=> 4-Oxo-13-Cis-Retinoate [nucleus]
   Evidence: PMID 1503811

32. 13-Cis-4-Oxo-Retinoic Acid Transport, Nuclear (ORETNtn2)
   13-Cis-Oxo-Retinoic Acid [cytoplasm] <=> 13-Cis-Oxo-Retinoic Acid [nucleus]
   Evidence: PMID 1503811

33. Phosphatidylinositol Nuclear Transport (Diffusion) (PAIL_HStn)
   1-Phosphatidyl-1D-Myo-Inositol [cytoplasm] <=> 1-Phosphatidyl-1D-Myo-Inositol [nucleus]

34. Phosphatidylinositol 4, 5-Bisphosphate Nuclear Transport (Diffusion) (PAIL45P_HStn)
   Phosphatidylinositol 4,5-Bisphosphate [cytoplasm] <=> Phosphatidylinositol 4,5-Bisphosphate [nucleus]

35. Phosphatidylinositol 4-Phosphate Nuclear Transport (Diffusion) (PAIL4P_HStn)
   1-Phosphatidyl-1D-Myo-Inositol 4-Phosphate [cytoplasm] <=> 1-Phosphatidyl-1D-Myo-Inositol 4-Phosphate [nucleus]

36. Phosphate Transport, Nuclear (PItn)
   Orthophosphate [nucleus] <=> Orthophosphate [cytoplasm]

37. 5-Diphosphatidylinositol Pentakisphosphate Nuclear Transport (Diffusion) (PPMI12346Ptn)
   5-Diphosphoinositol Pentakisphosphate [cytoplasm] <=> 5-Diphosphoinositol Pentakisphosphate [nucleus]

38. Transport Reaction (r1459)
   Diphosphate [cytoplasm] <=> Diphosphate [nucleus]

39. Retinoate Transport, Nuclear (RAtn)
   All-Trans-Retinoate [cytoplasm] <=> All-Trans-Retinoate [nucleus]
   Evidence: PMID 1503811

40. 13-Cis-Retinoic Acid Transport, Nuclear (RAtn3)
   13-Cis-Retinoate [cytoplasm] <=> 13-Cis-Retinoate [nucleus]
   Evidence: PMID 1503811

41. UDPgalactose Transport (Nuclear) (UDPGALt2n)
   Uridine-5'-Diphosphate-D-Galactose [cytoplasm] => Uridine-5'-Diphosphate-D-Galactose [nucleus]

42. UTP Diffusion in Nucleus (UTPtn)
   Uridine-5'-TrIphosphate [cytoplasm] <=> Uridine-5'-TrIphosphate [nucleus]